L-aspartate degradation III (anaerobic) in an organism or community that the file does not name
Subsystem of TRUNC_100 (petemeng/metagenomics-best-practices), a genome-scale metabolic model of an organism or community that the file does not name. It holds 4 reactions and 3 genes.

1. L-Glutamate:ammonia ligase (ADP-forming), EC 6.3.1.2
   NH3 + ATP + L-Glutamate → H+ + ADP + Phosphate + L-Glutamine  (cytosol)
   Genes: TRUNC_100__k141_21924_54

2. L-Aspartate ammonia-lyase, EC 3.5.1.38, 3.5.1.2
   L-Aspartate → NH3 + Fumarate  (cytosol)
   Genes: TRUNC_100__k141_21507_65 or TRUNC_100__k141_22112_12

3. glutamine synthetase, putative, EC 6.3.1.2
   NH3 + ATP + Undecaprenyl-diphospho-N-acetylmuramoyl-(N-acetylglucosamine)-L-alanyl-D-glutamyl-L-lysyl-D-alanyl-D-alanine → H+ + ADP + Phosphate + Undecaprenyl-diphospho-N-acetylmuramoyl-(N-acetylglucosamine)-L-alanyl-D-glutaminyl-L-lysyl-D-alanyl-D-alanine  (cytosol)
   Genes: TRUNC_100__k141_21924_54

4. glutamine synthetase, putative, EC 6.3.1.2
   NH3 + ATP + Undecaprenyl-diphospho-N-acetylmuramoyl--N-acetylglucosamine-L-ala-D-glu-meso-2-6-diaminopimeloyl-D-ala-D-ala → H+ + ADP + Phosphate + Undecaprenyl-diphospho-N-acetylmuramoyl-(N-acetylglucosamine)-L-alanyl-D-glutaminyl-meso-2,6-diaminopimeloyl-D-alanyl-D-alanine  (cytosol)
   Genes: TRUNC_100__k141_21924_54